One subsystem of Lactobacillus rhamnosus ATCC 21052 (Tjmoutinho/Lactobacillus), a genome-scale metabolic model of Lacticaseibacillus rhamnosus ATCC 21052: 4 reactions and 3 genes.
The model file names no subsystems; reactions are grouped by the subsystem or pathway that their identifiers have in BiGG, VMH, KEGG or MetaCyc, so a group may be only a fragment of its pathway.

1. Palmitoyl-CoA:retinol O-acyltransferase, EC 2.3.1.76
   Palmitoyl-CoA + Retinol <=> CoA + Retinol palmitate  (cytosol)
   Genes: 1002365_._5_._peg_._1565

2. Acyl-CoA:retinol O-acyltransferase, EC 2.3.1.76
   Retinol + Acyl-CoA <=> CoA + H+ + Retinyl ester  (cytosol)
   Genes: 1002365_._5_._peg_._1565

3. Retinol:NAD+ oxidoreductase, EC 1.1.1.1, 1.1.1.105
   NAD + Retinol <=> NADH + H+ + Retinal  (cytosol)
   Genes: 1002365_._5_._peg_._1847 or 1002365_._5_._peg_._2132

4. Palmitoyl-CoA:retinol O-acyltransferase, EC 2.3.1.76
   Palmitoyl-CoA + 11-cis-Retinol <=> CoA + 11-cis-Retinyl palmitate  (cytosol)
   Genes: 1002365_._5_._peg_._1565

Genes: 1002365_._5_._peg_._1565, 1002365_._5_._peg_._1847, 1002365_._5_._peg_._2132

Subsystem: Retinol metabolism